Pathway: Sulfur cycle - Streptococcus viridans
KEGG pathway svf01320
Organism: Streptococcus viridans (Prokaryotes > Bacteria > Bacilli > Streptococcus)
Genes are placed on KEGG's reference pathway by orthology. The organism may not use every step.
Class: Pathway map

Sulfur is one of the six most common chemical elements CHNOPS that constitute living organisms. This map shows a biogeochemical cycle of sulfur compounds and how different microorganisms are responsible for chemical transformations under different environments including atmospheric, hydrospheric and lithospheric environments. Details of chemical reactions and responsible enzymes are shown in map00920 for Sulfur metabolism. Here chemical transformations are represented by KEGG modules, including sulfur reduction from elemental sulfur to hydrogen sulfide by sulfur-reducing bacteria and archaea, sulfide oxidation from hydrogen sulfide to elemental sulfur by sulfur-oxidizing phototrophs, sulfur oxidataion from thiosulfate to sulfate by sulfur-oxidizing chemotrophs, dissimilatory sulfate reduction by sulfate-reducing bacteria and archaea, and assimilatory sulfate reduction by both prokaryotes and eukaryotes excluding animals.

Reactions:
  Hydrogen sulfide => L-Cysteine. O-Acetyl-L-serine + Hydrogen sulfide <=> L-Cysteine + Acetate (R00897, EC 2.5.1.47). Catalysed by cysteine synthase: cysK (NCTC3166_00524).

Modules complete in this genome:
  Cysteine biosynthesis, serine => cysteine (M00021)
